# Cardiolipin Biosynthesis CL(14:0/18:1(9Z)/14:0/16:1(9Z)) (SMP0275261)

Organism: Mus musculus
Category: Metabolite Pathway / Metabolic

## Description
Cardiolipin (CL) is an important component of the inner mitochondrial membrane where it constitutes about 20% of the total lipid composition. It is essential for the optimal function of numerous enzymes that are involved in mitochondrial energy metabolism (Wikipedia). Cardiolipin biosynthesis occurs mainly in the mitochondria, but there also exists an alternative synthesis route for CDP-diacylglycerol that takes place in the endoplasmic reticulum. This second route may supplement this pathway. All membrane-localized enzymes are coloured dark green in the image. First, dihydroxyacetone phosphate (or glycerone phosphate) from glycolysis is used by the cytosolic enzyme glycerol-3-phosphate dehydrogenase [NAD(+)] to synthesize sn-glycerol 3-phosphate. Second, the mitochondrial outer membrane enzyme glycerol-3-phosphate acyltransferase esterifies an acyl-group to the sn-1 position of sn-glycerol 3-phosphate to form 1-acyl-sn-glycerol 3-phosphate (lysophosphatidic acid or LPA). Third, the enzyme 1-acyl-sn-glycerol-3-phosphate acyltransferase converts LPA into phosphatidic acid (PA or 1,2-diacyl-sn-glycerol 3-phosphate) by esterifying an acyl-group to the sn-2 position of the glycerol backbone. PA is then transferred to the inner mitochondrial membrane to continue cardiolipin synthesis. Fourth, magnesium-dependent phosphatidate cytidylyltransferase catalyzes the conversion of PA into CDP-diacylglycerol. Fifth, CDP-diacylglycerol--glycerol-3-phosphate 3-phosphatidyltransferase synthesizes phosphatidylglycerophosphate (PGP). Sixth, phosphatidylglycerophosphatase and protein-tyrosine phosphatase dephosphorylates PGP to form phosphatidylglycerol (PG). Last, cardiolipin synthase catalyzes the synthesis of cardiolipin by transferring a phosphatidyl group from a second CDP-diacylglycerol to PG. It requires a divalent metal cation cofactor.

## References
PMID 3027100, PMID 3755721, PMID 3015943, PMID 1721057, PMID 16682971, PMID 16141072